One subsystem of AGORA 1.03 Blautia obeum ATCC 29174, a genome-scale metabolic model of Blautia obeum ATCC 29174: 159 reactions and 22 genes (part 1 of 2).

- 14-methyl-hexa-decanoyl-ACP + Coenzyme A <-> acyl carrier protein + fa12coa,Anteiso-C17:0 CoA Anteisoheptadecanoyl-CoA in the cytosol. 14-methyl-hexa-decanoyl-ACP[acyl-carrier-protein] transferase, encoded by g.1354.peg.209.
- 2-methylbutanoyl-CoA(4-) + acyl carrier protein <-> 2-methylbutanoyl-ACP,2-methylbutyryl-ACP + Coenzyme A in the cytosol. 2-methylbutanoyl-CoA[acyl-carrier-protein] transferase, encoded by g.1354.peg.209.
- 12-methyl-tetra-decanoyl-ACP + Coenzyme A <-> acyl carrier protein + fa4coa,Anteiso-C15:0 CoA Anteisopentadecanoyl-CoA in the cytosol. 12-methyl-tetra-decanoyl-ACP[acyl-carrier-protein] transferase, encoded by g.1354.peg.209.
- acyl carrier protein + isobutyryl-CoA(4-) <-> 2-methylpropionyl-ACP,isobutyryl-ACP + Coenzyme A in the cytosol. 2-methylpropionyl-CoA[acyl-carrier-protein] transferase, encoded by g.1354.peg.209.
- 14-methyl-pentadecanoyl-ACP + Coenzyme A <-> acyl carrier protein + fa6coa,Iso-C16:0 CoA Isohexadecanoyl-CoA in the cytosol. 14-methyl-pentadecanoyl-ACP[acyl-carrier-protein] transferase, encoded by g.1354.peg.209.
- 15-methyl-hexa-decanoyl-ACP + Coenzyme A <-> acyl carrier protein + fa11coa, Iso-C17:0 CoA Isoheptadecanoyl-CoA in the cytosol. 15-methyl-hexa-decanoyl-ACP[acyl-carrier-protein] transferase, encoded by g.1354.peg.209.
- 13-methyl-tetra-decanoyl-ACP + Coenzyme A <-> acyl carrier protein + fa3coa,Iso-C15:0 CoA Isopentadecanoyl-CoA in the cytosol. 13-methyl-tetra-decanoyl-ACP[acyl-carrier-protein] transferase, encoded by g.1354.peg.209.
- 12-methyl-tridecanoyl-ACP + Coenzyme A <-> acyl carrier protein + fa1coa,Iso-C14:0 CoA Isotetradecanoyl-CoA in the cytosol. 12-methyl-tridecanoyl-ACP[acyl-carrier-protein] transferase, encoded by g.1354.peg.209.
- acyl carrier protein + Isovaleryl-CoA <-> 3-methylbutanoyl-ACP,isovaleryl-ACP + Coenzyme A in the cytosol. 3-methylbutanoyl-CoA[acyl-carrier-protein] transferase, encoded by g.1354.peg.209.
- Coenzyme A + Palmitoyl-ACP (n-C16:0ACP) <-> acyl carrier protein + Palmitoyl-CoA (n-C16:0CoA) in the cytosol. hexadecanoyl-ACP[acyl-carrier-protein] transferase, encoded by g.1354.peg.209.
- Coenzyme A + Octadecanoyl-ACP (n-C18:0ACP) <-> acyl carrier protein + Stearoyl-CoA (n-C18:0CoA) in the cytosol. stearyl-ACP[acyl-carrier-protein] transferase, encoded by g.1354.peg.209.
- Coenzyme A + Myristoyl-ACP (n-C14:0ACP) <-> acyl carrier protein + Tetradecanoyl-CoA (n-C14:0CoA) in the cytosol. tetradecanoyl-ACP[acyl-carrier-protein] transferase, encoded by g.1354.peg.209.
- 1-tetradecanoyl-sn-glycerol 3-phosphate + Tetradecanoyl-CoA (n-C14:0CoA) -> Coenzyme A + 1,2-ditetradecanoyl-sn-glycerol 3-phosphate in the cytosol. myristoyl-1-acylglycerol-3-phosphate O-acyltransferase, encoded by g.1354.peg.347 or g.1354.peg.1017.
- CTP + proton + 1,2-ditetradecanoyl-sn-glycerol 3-phosphate -> CDP-1,2-ditetradecanoylglycerol + Diphosphate in the cytosol. CDP-diacylglycerol synthetase (n-C14:0) (EC 2.7.7.41), encoded by g.1354.peg.2106.
- CDP-1,2-ditetradecanoylglycerol + Glycerol 3-phosphate -> CMP + proton + Phosphatidylglycerophosphate (ditetradecanoyl, n-C14:0) in the cytosol. Phosphatidylglycerol synthase (n-C14:0), encoded by g.1354.peg.2062 or g.1354.peg.849.
- CDP-1,2-ditetradecanoylglycerol + L-serine -> CMP + proton + phosphatidylserine (ditetradecanoyl, n-C14:0) in the cytosol. Phosphatidylserine syntase (n-C14:0), encoded by g.1354.peg.2892.
- proton + phosphatidylserine (ditetradecanoyl, n-C14:0) -> carbon dioxide + phosphatidylethanolamine (ditetradecanoyl, n-C14:0) in the cytosol. Phosphatidylserine decarboxylase (n-C14:0), encoded by g.1354.peg.2375.
- 1-octadecanoyl-sn-glycerol 3-phosphate + Stearoyl-CoA (n-C18:0CoA) -> Coenzyme A + 1,2-dioctadecanoyl-sn-glycerol 3-phosphate in the cytosol. stearoyl-1-acylglycerol-3-phosphate O-acyltransferase, encoded by g.1354.peg.1017 or g.1354.peg.347.
- CTP + proton + 1,2-dioctadecanoyl-sn-glycerol 3-phosphate -> CDP-1,2-dioctadecanoylglycerol + Diphosphate in the cytosol. CDP-diacylglycerol synthetase (n-C18:0) (EC 2.7.7.41), encoded by g.1354.peg.2106.
- CDP-1,2-dioctadecanoylglycerol + Glycerol 3-phosphate -> CMP + proton + Phosphatidylglycerophosphate (dioctadecanoyl, n-C18:0) in the cytosol. Phosphatidylglycerol synthase (n-C18:0) (EC 2.7.8.5), encoded by g.1354.peg.2062 or g.1354.peg.849.
- Water + Phosphatidylglycerophosphate (dioctadecanoyl, n-C18:0) -> Phosphatidylglycerol (dioctadecanoyl, n-C18:0) + hydrogenphosphate in the cytosol. phosphatidylglycerol phosphate phosphatase (n-C18:0) (EC 3.1.3.27), encoded by unknown gene.
- 2 Phosphatidylglycerol (dioctadecanoyl, n-C18:0) <-> cardiolipin (tetraoctadecanoyl, n-C18:0) + Glycerol in the cytosol. stearoyl-cardiolipin synthase, encoded by g.1354.peg.2881 or g.1354.peg.2841 or g.1354.peg.328.
- 2 Phosphatidylglycerol (ditetradecanoyl, n-C14:0) <-> cardiolipin (tetratetradecanoyl, n-C14:0) + Glycerol in the cytosol. myristoyl-cardiolipin synthase, encoded by g.1354.peg.328 or g.1354.peg.2881 or g.1354.peg.2841.
- 2 Phosphatidylglycerol (dihexadecanoyl, n-C16:0) <-> cardiolipin (tetrahexadecanoyl, n-C16:0) + Glycerol in the cytosol. palmitoyl-cardiolipin synthase, encoded by g.1354.peg.2841 or g.1354.peg.2881 or g.1354.peg.328.
- 2 Phosphatidylglycerol (12-methyl-tetradecanoyl, anteiso-C15) <-> cardiolipin (12-methyl-tetradecanoyl, anteiso-C15) + Glycerol in the cytosol. anteisopentadecanoyl-cardiolipin synthase, encoded by g.1354.peg.328 or g.1354.peg.2881 or g.1354.peg.2841.
- 2 Phosphatidylglycerol (14-methyl-hexadecanoyl, anteiso-C17) <-> cardiolipin (14-methyl-hexadecanoyl, anteiso-C17) + Glycerol in the cytosol. anteisoheptadecanoyl-cardiolipin synthase, encoded by g.1354.peg.2841 or g.1354.peg.2881 or g.1354.peg.328.
- 2 Phosphatidylglycerol (12-methyltridecanoyl, iso-C14) <-> cardiolipin (12-methyl-tridecanoyl, iso-C14) + Glycerol in the cytosol. isotetradecanoyl-cardiolipin synthase, encoded by g.1354.peg.2841 or g.1354.peg.2881 or g.1354.peg.328.
- 2 Phosphatidylglycerol (13-methyltetradecanoyl, iso-C15) <-> cardiolipin (13-methyl-tetradecanoyl, iso-C15) + Glycerol in the cytosol. isopentadecanoyl-cardiolipin synthase, encoded by g.1354.peg.2881 or g.1354.peg.2841 or g.1354.peg.328.
- 2 Phosphatidylglycerol (14-methylpentadecanoyl, iso-C16) <-> cardiolipin (14-methyl-pentadecanoyl, iso-C16) + Glycerol in the cytosol. isohexadecanoyl-cardiolipin synthase, encoded by g.1354.peg.328 or g.1354.peg.2881 or g.1354.peg.2841.
- 2 Phosphatidylglycerol (15-methyl-hexadecanoyl, iso-C17) <-> cardiolipin (15-methyl-hexadecanoyl, iso-C17) + Glycerol in the cytosol. isoheptadecanoyl-cardiolipin synthase, encoded by g.1354.peg.2841 or g.1354.peg.2881 or g.1354.peg.328.
- Glycerol + Nicotinamide adenine dinucleotide -> glycerone + proton + Nicotinamide adenine dinucleotide - reduced in the cytosol. Glycerol dehydrogenase (EC 1.1.1.6), encoded by g.1354.peg.764 or g.1354.peg.764.
- ATP + Glycerol -> ADP + Glycerol 3-phosphate + proton in the cytosol. Glycerol Kinase (EC 2.7.1.30), encoded by g.1354.peg.1051.
- Dodecanoyl-ACP (n-C12:0ACP) + Glycerol 3-phosphate -> 1-acyl-sn-glycerol 3-phosphate(2-) + acyl carrier protein in the cytosol. glycerol-3-phosphate acyltransferase (C12:0) (EC 2.3.1.15), encoded by g.1354.peg.46 and g.1354.peg.965.
- 1-acyl-sn-glycerol 3-phosphate(2-) + Dodecanoyl-ACP (n-C12:0ACP) -> acyl carrier protein + 1,2-didodecanoyl-sn-glycerol 3-phosphate in the cytosol. 1-tetradecanoyl-sn-glycerol 3-phosphate O-acyltransferase (n-C12:0) (EC 2.3.1.51), encoded by g.1354.peg.1017 or g.1354.peg.347.
- CTP + proton + 1,2-didodecanoyl-sn-glycerol 3-phosphate -> CDP-1,2-didodecanoylglycerol + Diphosphate in the cytosol. CDP-diacylglycerol synthetase (n-C12:0) (EC 2.7.7.41), encoded by g.1354.peg.2106.
- CDP-1,2-didodecanoylglycerol + Glycerol 3-phosphate -> CMP + proton + Phosphatidylglycerophosphate (didodecanoyl, n-C12:0) in the cytosol. Phosphatidylglycerol synthase (n-C12:0) (EC 2.7.8.5), encoded by g.1354.peg.2062 or g.1354.peg.849.
- CDP-1,2-didodecanoylglycerol + L-serine -> CMP + proton + phosphatidylserine (didodecanoyl, n-C12:0) in the cytosol. Phosphatidylserine syntase (n-C12:0) (EC 2.7.8.8), encoded by g.1354.peg.2892.
- proton + phosphatidylserine (didodecanoyl, n-C12:0) -> carbon dioxide + phosphatidylethanolamine (didodecanoyl, n-C12:0) in the cytosol. Phosphatidylserine decarboxylase (n-C12:0) (EC 4.1.1.65), encoded by g.1354.peg.2375.
- 1-acyl-sn-glycerol 3-phosphate(2-) + Water -> laurate + Glycerol 3-phosphate + proton in the cytosol. Lysophospholipase L1 (2-acylglycerophosphotidate, n-C12:0), encoded by g.1354.peg.2312 or g.1354.peg.1559.
- Glycerol 3-phosphate + Myristoyl-ACP (n-C14:0ACP) -> 1-tetradecanoyl-sn-glycerol 3-phosphate + acyl carrier protein in the cytosol. glycerol-3-phosphate acyltransferase (C14:0) (EC 2.3.1.15), encoded by g.1354.peg.46 and g.1354.peg.965.
- 1-tetradecanoyl-sn-glycerol 3-phosphate + Myristoyl-ACP (n-C14:0ACP) -> acyl carrier protein + 1,2-ditetradecanoyl-sn-glycerol 3-phosphate in the cytosol. 1-tetradecanoyl-sn-glycerol 3-phosphate O-acyltransferase (n-C14:0) (EC 2.3.1.51), encoded by g.1354.peg.347 or g.1354.peg.1017.
- 1-tetradecanoyl-sn-glycerol 3-phosphate + Water -> Glycerol 3-phosphate + proton + tetradecanoate (n-C14:0) in the cytosol. Lysophospholipase L1 (2-acylglycerophosphotidate, n-C14:0), encoded by g.1354.peg.2312 or g.1354.peg.1559.
- Glycerol 3-phosphate + cis-tetradec-7-enoyl-[acyl-carrier protein] (n-C14:1) -> 1-tetradec-7-enoyl-sn-glycerol 3-phosphate + acyl carrier protein in the cytosol. glycerol-3-phosphate acyltransferase (C14:1) (EC 2.3.1.15), encoded by g.1354.peg.46 and g.1354.peg.965.
- 1-tetradec-7-enoyl-sn-glycerol 3-phosphate + cis-tetradec-7-enoyl-[acyl-carrier protein] (n-C14:1) -> acyl carrier protein + 1,2-ditetradec-7-enoyl-sn-glycerol 3-phosphate in the cytosol. 1-tetradec-7-enoyl-sn-glycerol 3-phosphate O-acyltransferase (n-C14:1) (EC 2.3.1.51), encoded by g.1354.peg.1017 or g.1354.peg.347.
- CTP + proton + 1,2-ditetradec-7-enoyl-sn-glycerol 3-phosphate -> CDP-1,2-ditetradec-7-enoylglycerol + Diphosphate in the cytosol. CDP-diacylglycerol synthetase (n-C14:1) (EC 2.7.7.41), encoded by g.1354.peg.2106.
- CDP-1,2-ditetradec-7-enoylglycerol + Glycerol 3-phosphate -> CMP + proton + Phosphatidylglycerophosphate (ditetradec-7-enoyl, n-C14:1) in the cytosol. Phosphatidylglycerol synthase (n-C14:1), encoded by g.1354.peg.2062 or g.1354.peg.849.
- CDP-1,2-ditetradec-7-enoylglycerol + L-serine -> CMP + proton + phosphatidylserine (ditetradec-7-enoyl, n-C14:1) in the cytosol. Phosphatidylserine syntase (n-C14:1), encoded by g.1354.peg.2892.
- proton + phosphatidylserine (ditetradec-7-enoyl, n-C14:1) -> carbon dioxide + phosphatidylethanolamine (ditetradec-7-enoyl, n-C14:1) in the cytosol. Phosphatidylserine decarboxylase (n-C14:1), encoded by g.1354.peg.2375.
- 1-tetradec-7-enoyl-sn-glycerol 3-phosphate + Water -> Glycerol 3-phosphate + proton + tetradecenoate (n-C14:1) in the cytosol. Lysophospholipase L1 (2-acylglycerophosphotidate, n-C14:1), encoded by g.1354.peg.2312 or g.1354.peg.1559.
- Glycerol 3-phosphate + Palmitoyl-ACP (n-C16:0ACP) -> 1-hexadecanoyl-sn-glycerol 3-phosphate + acyl carrier protein in the cytosol. glycerol-3-phosphate acyltransferase (C16:0) (EC 2.3.1.15), encoded by g.1354.peg.965 and g.1354.peg.46.
- 1-hexadecanoyl-sn-glycerol 3-phosphate + Palmitoyl-CoA (n-C16:0CoA) -> Coenzyme A + 1,2-dihexadecanoyl-sn-glycerol 3-phosphate in the cytosol. palmitoyl-1-acylglycerol-3-phosphate O-acyltransferase, encoded by g.1354.peg.1017 or g.1354.peg.347.
- CTP + proton + 1,2-dihexadecanoyl-sn-glycerol 3-phosphate -> CDP-1,2-dihexadecanoylglycerol + Diphosphate in the cytosol. CDP-diacylglycerol synthetase (n-C16:0) (EC 2.7.7.41), encoded by g.1354.peg.2106.
- CDP-1,2-dihexadecanoylglycerol + Glycerol 3-phosphate -> CMP + proton + Phosphatidylglycerophosphate (dihexadecanoyl, n-C16:0) in the cytosol. Phosphatidylglycerol synthase (n-C16:0) (EC 2.7.8.5), encoded by g.1354.peg.849 or g.1354.peg.2062.
- CDP-1,2-dihexadecanoylglycerol + L-serine -> CMP + proton + phosphatidylserine (dihexadecanoyl, n-C16:0) in the cytosol. Phosphatidylserine syntase (n-C16:0) (EC 2.7.8.8), encoded by g.1354.peg.2892.
- proton + phosphatidylserine (dihexadecanoyl, n-C16:0) -> carbon dioxide + phosphatidylethanolamine (dihexadecanoyl, n-C16:0) in the cytosol. Phosphatidylserine decarboxylase (n-C16:0) (EC 4.1.1.65), encoded by g.1354.peg.2375.
- 1-hexadecanoyl-sn-glycerol 3-phosphate + Palmitoyl-ACP (n-C16:0ACP) -> acyl carrier protein + 1,2-dihexadecanoyl-sn-glycerol 3-phosphate in the cytosol. 1-hexadecanoyl-sn-glycerol 3-phosphate O-acyltransferase (n-C16:0) (EC 2.3.1.51), encoded by g.1354.peg.1017 or g.1354.peg.347.
- 1-hexadecanoyl-sn-glycerol 3-phosphate + Water -> Glycerol 3-phosphate + proton + Hexadecanoate (n-C16:0) in the cytosol. Lysophospholipase L1 (2-acylglycerophosphotidate, n-C16:0), encoded by g.1354.peg.2312 or g.1354.peg.1559.
- Glycerol 3-phosphate + cis-hexadec-9-enoyl-[acyl-carrier protein] (n-C16:1) -> 1-hexadec-9-enoyl-sn-glycerol 3-phosphate + acyl carrier protein in the cytosol. glycerol-3-phosphate acyltransferase (C16:1) (EC 2.3.1.15), encoded by g.1354.peg.46 and g.1354.peg.965.
- 1-hexadec-9-enoyl-sn-glycerol 3-phosphate + cis-hexadec-9-enoyl-[acyl-carrier protein] (n-C16:1) -> acyl carrier protein + 1,2-dihexadec-9-enoyl-sn-glycerol 3-phosphate in the cytosol. 1-hexadec-7-enoyl-sn-glycerol 3-phosphate O-acyltransferase (n-C16:1) (EC 2.3.1.51), encoded by g.1354.peg.347 or g.1354.peg.1017.
- CTP + proton + 1,2-dihexadec-9-enoyl-sn-glycerol 3-phosphate -> CDP-1,2-dihexadec-9-enoylglycerol + Diphosphate in the cytosol. CDP-diacylglycerol synthetase (n-C16:1) (EC 2.7.7.41), encoded by g.1354.peg.2106.
- CDP-1,2-dihexadec-9-enoylglycerol + Glycerol 3-phosphate -> CMP + proton + Phosphatidylglycerophosphate (dihexadec-9-enoyl, n-C16:1) in the cytosol. Phosphatidylglycerol synthase (n-C16:1) (EC 2.7.8.5), encoded by g.1354.peg.2062 or g.1354.peg.849.
- CDP-1,2-dihexadec-9-enoylglycerol + L-serine -> CMP + proton + phosphatidylserine (dihexadec-9-enoyl, n-C16:1) in the cytosol. Phosphatidylserine syntase (n-C16:1) (EC 2.7.8.8), encoded by g.1354.peg.2892.
- proton + phosphatidylserine (dihexadec-9-enoyl, n-C16:1) -> carbon dioxide + phosphatidylethanolamine (dihexadec-9enoyl, n-C16:1) in the cytosol. Phosphatidylserine decarboxylase (n-C16:1) (EC 4.1.1.65), encoded by g.1354.peg.2375.
- 1-hexadec-9-enoyl-sn-glycerol 3-phosphate + Water -> Glycerol 3-phosphate + proton + Hexadecenoate (n-C16:1) in the cytosol. Lysophospholipase L1 (2-acylglycerophosphotidate, n-C16:1), encoded by g.1354.peg.2312 or g.1354.peg.1559.
- Glycerol 3-phosphate + Octadecanoyl-ACP (n-C18:0ACP) -> 1-octadecanoyl-sn-glycerol 3-phosphate + acyl carrier protein in the cytosol. glycerol-3-phosphate acyltransferase (C18:0) (EC 2.3.1.15), encoded by g.1354.peg.46 and g.1354.peg.965.
- 1-octadecanoyl-sn-glycerol 3-phosphate + Octadecanoyl-ACP (n-C18:0ACP) -> acyl carrier protein + 1,2-dioctadecanoyl-sn-glycerol 3-phosphate in the cytosol. 1-octadecanoyl-sn-glycerol 3-phosphate O-acyltransferase (n-C18:0) (EC 2.3.1.51), encoded by g.1354.peg.1017 or g.1354.peg.347.
- Water + 1,2-dioctadecanoyl-sn-glycerol 3-phosphate -> 1,2-Diacyl-sn-glycerol (dioctadecanoyl, n-C18:0) + hydrogenphosphate in the cytosol. Phosphatidate phosphatase (n-C18:0), no gene assigned.
- 1-octadecanoyl-sn-glycerol 3-phosphate + Water -> Glycerol 3-phosphate + proton + octadecanoate (n-C18:0) in the cytosol. Lysophospholipase L1 (2-acylglycerophosphotidate, n-C18:0), encoded by g.1354.peg.2312 or g.1354.peg.1559.
- Glycerol 3-phosphate + cis-octadec-11-enoyl-[acyl-carrier protein] (n-C18:1) -> 1-octadec-11-enoyl-sn-glycerol 3-phosphate + acyl carrier protein in the cytosol. glycerol-3-phosphate acyltransferase (C18:1) (EC 2.3.1.15), encoded by g.1354.peg.965 and g.1354.peg.46.
- 1-octadec-11-enoyl-sn-glycerol 3-phosphate + cis-octadec-11-enoyl-[acyl-carrier protein] (n-C18:1) -> acyl carrier protein + 1,2-dioctadec-11-enoyl-sn-glycerol 3-phosphate in the cytosol. 1-octadec-7-enoyl-sn-glycerol 3-phosphate O-acyltransferase (n-C18:1) (EC 2.3.1.51), encoded by g.1354.peg.347 or g.1354.peg.1017.
- CTP + proton + 1,2-dioctadec-11-enoyl-sn-glycerol 3-phosphate -> CDP-1,2-dioctadec-11-enoylglycerol + Diphosphate in the cytosol. CDP-diacylglycerol synthetase (n-C18:1) (EC 2.7.7.41), encoded by g.1354.peg.2106.
- CDP-1,2-dioctadec-11-enoylglycerol + Glycerol 3-phosphate -> CMP + proton + Phosphatidylglycerophosphate (dioctadec-11-enoyl, n-C18:1) in the cytosol. Phosphatidylglycerol synthase (n-C18:1) (EC 2.7.8.5), encoded by g.1354.peg.2062 or g.1354.peg.849.
- CDP-1,2-dioctadec-11-enoylglycerol + L-serine -> CMP + proton + phosphatidylserine (dioctadec-11-enoyl, n-C18:1) in the cytosol. Phosphatidylserine syntase (n-C18:1) (EC 2.7.8.8), encoded by g.1354.peg.2892.
- proton + phosphatidylserine (dioctadec-11-enoyl, n-C18:1) -> carbon dioxide + phosphatidylethanolamine (dioctadec-11-enoyl, n-C18:1) in the cytosol. Phosphatidylserine decarboxylase (n-C18:1) (EC 4.1.1.65), encoded by g.1354.peg.2375.
- 1-octadec-11-enoyl-sn-glycerol 3-phosphate + Water -> Glycerol 3-phosphate + proton + octadecenoate (n-C18:1) in the cytosol. Lysophospholipase L1 (2-acylglycerophosphotidate, n-C18:1), encoded by g.1354.peg.2312 or g.1354.peg.1559.
- fa4coa,Anteiso-C15:0 CoA Anteisopentadecanoyl-CoA + Glycerol 3-phosphate + proton -> 1-anteisopentadecanoyl-sn-glycerol 3-phosphate (12-methyl-tetradecanoyl, anteiso-C15) + Coenzyme A in the cytosol. anteisopentadecanoyl-glycerol-3-phosphate O-acyltransferase, encoded by g.1354.peg.965 and g.1354.peg.46.
- 1-anteisopentadecanoyl-sn-glycerol 3-phosphate (12-methyl-tetradecanoyl, anteiso-C15) + fa4coa,Anteiso-C15:0 CoA Anteisopentadecanoyl-CoA -> Coenzyme A + proton + 1,2-dianteisopentadecanoyl-sn-glycerol 3-phosphate (12-methyl-tetradecanoyl, anteiso-C15) in the cytosol. anteisopentadecanoyl-1-acylglycerol-3-phosphate O-acyltransferase, encoded by g.1354.peg.1017 or g.1354.peg.347.
- CTP + proton + 1,2-dianteisopentadecanoyl-sn-glycerol 3-phosphate (12-methyl-tetradecanoyl, anteiso-C15) -> CDP-1,2-dianteisopentadecanoylglycerol (12-methyl-tetradecanoyl, anteiso-C15) + Diphosphate in the cytosol. anteisopentadecanoyl-phosphatidate cytidylyltransferase, encoded by g.1354.peg.2106.
- CDP-1,2-dianteisopentadecanoylglycerol (12-methyl-tetradecanoyl, anteiso-C15) + Glycerol 3-phosphate -> CMP + proton + Phosphatidylglycerophosphate (12-methyl-tetradecanoyl, anteiso-C15) in the cytosol. anteisopentadecanoyl-CDPdiacylglycerolsn-glycerol-3-phosphate 3-phosphatidyltransferase, encoded by g.1354.peg.2062 or g.1354.peg.849.
- CDP-1,2-dianteisopentadecanoylglycerol (12-methyl-tetradecanoyl, anteiso-C15) + L-serine -> CMP + proton + Phosphatidylserine (12-methyl-tetradecanoyl, anteiso-C15) in the cytosol. anteisopentadecanoyl-CDPdiacylglycerol-serine O-phosphatidyltransferase, encoded by g.1354.peg.2892.
- proton + Phosphatidylserine (12-methyl-tetradecanoyl, anteiso-C15) -> carbon dioxide + Phosphatidylethanolamine (12-methyl-tetradecanoyl, anteiso-C15) in the cytosol. anteisopentadecanoyl-phosphatidylserine decarboxylase, encoded by g.1354.peg.2375.
- fa12coa,Anteiso-C17:0 CoA Anteisoheptadecanoyl-CoA + Glycerol 3-phosphate -> 1-anteisoheptadecanoyl-sn-glycerol 3-phosphate (14-methyl-hexadecanoyl, anteiso-C17) + Coenzyme A in the cytosol. anteisoheptadecanoyl-glycerol-3-phosphate O-acyltransferase, encoded by g.1354.peg.965 and g.1354.peg.46.
- 1-anteisoheptadecanoyl-sn-glycerol 3-phosphate (14-methyl-hexadecanoyl, anteiso-C17) + fa12coa,Anteiso-C17:0 CoA Anteisoheptadecanoyl-CoA -> Coenzyme A + 1,2-dianteisoheptadecanoyl-sn-glycerol 3-phosphate (14-methyl-hexadecanoyl, anteiso-C17) in the cytosol. anteisoheptadecanoyl-1-acylglycerol-3-phosphate O-acyltransferase, encoded by g.1354.peg.347 or g.1354.peg.1017.
- CTP + proton + 1,2-dianteisoheptadecanoyl-sn-glycerol 3-phosphate (14-methyl-hexadecanoyl, anteiso-C17) -> CDP-1,2-dianteisoheptadecanoylglycerol (14-methyl-hexadecanoyl, anteiso-C17) + Diphosphate in the cytosol. anteisoheptadecanoyl-phosphatidate cytidylyltransferase, encoded by g.1354.peg.2106.

Subsystem: Glycerophospholipid metabolism